Glycolysis/Gluconeogenesis in Saccharomyces cerevisiae S288C
Subsystem of S. cerevisiae iND750 (saragcorreia/consensus_tsmm), a genome-scale metabolic model of Saccharomyces cerevisiae S288C. It holds 22 reactions and 28 genes.

reaction | equation | compartment | EC | gene rule | PMID
ENO: enolase | D-Glycerate 2-phosphate <=> H2O + Phosphoenolpyruvate | cytosol | 4.2.1.11 | (ERR1 [YOR393W]) or (ERR2 [YPL281C]) or (ENO2 [YHR174W]) or (ENO1 [YGR254W]) or (ERR3 [YMR323W]) | -
PYK: pyruvate kinase | ADP + H+ + Phosphoenolpyruvate => ATP + Pyruvate | cytosol | 2.7.1.40 | (CDC19 [YAL038W]) or (PYK2 [YOR347C]) | -
FBA2: D-Fructose 1-phosphate D-glyceraldehyde-3-phosphate-lyase | D-Fructose 1-phosphate <=> Dihydroxyacetone phosphate + D-Glyceraldehyde | cytosol | 4.1.2.13 | FBA1 [YKL060C] | -
FBA: fructose-bisphosphate aldolase | D-Fructose 1,6-bisphosphate <=> Dihydroxyacetone phosphate + Glyceraldehyde 3-phosphate | cytosol | 4.1.2.13 | FBA1 [YKL060C] | -
FBA3: Sedoheptulose 1,7-bisphosphate D-glyceraldehyde-3-phosphate-lyase | Sedoheptulose 1,7-bisphosphate <=> Dihydroxyacetone phosphate + D-Erythrose 4-phosphate | cytosol | 4.1.2.13 | FBA1 [YKL060C] | -
TPI: triose-phosphate isomerase | Dihydroxyacetone phosphate <=> Glyceraldehyde 3-phosphate | cytosol | 5.3.1.1 | TPI1 [YDR050C] | -
GAPD: glyceraldehyde-3-phosphate dehydrogenase | Glyceraldehyde 3-phosphate + Nicotinamide adenine dinucleotide + Phosphate <=> 3-Phospho-D-glyceroyl phosphate + H+ + Nicotinamide adenine dinucleotide - reduced | cytosol | 1.2.1.12 | (TDH1 [YJL052W]) or (TDH3 [YGR192C]) or (TDH2 [YJR009C]) | -
DPGM: Diphosphoglyceromutase | 3-Phospho-D-glyceroyl phosphate <=> 2,3-Disphospho-D-glycerate + H+ | cytosol | 5.4.2.4 | GPM1 [YKL152C] | -
PGK: phosphoglycerate kinase | 3-Phospho-D-glycerate + ATP <=> 3-Phospho-D-glyceroyl phosphate + ADP | cytosol | 2.7.2.3 | PGK1 [YCR012W] | -
GLUK: Glucokinase | ATP + D-Glucose => ADP + beta-D-glucose 6-phosphate + H+ | cytosol | 2.7.1.2 | GLK1 [YCL040W] | -
G6PI: Glucose-6-phosphate isomerase | D-Glucose 6-phosphate <=> beta-D-glucose 6-phosphate | cytosol | 5.3.1.9 | PGI1 [YBR196C] | -
G6PI2: Glucose-6-phosphate isomerase | beta-D-glucose 6-phosphate <=> beta-D-Fructose 6-phosphate | cytosol | 5.3.1.9 | PGI1 [YBR196C] | -
HEX1: hexokinase (D-glucose:ATP) | ATP + D-Glucose => ADP + D-Glucose 6-phosphate + H+ | cytosol | 2.7.1.1 | (HXK1 [YFR053C]) or (GLK1 [YCL040W]) or (HXK2 [YGL253W]) | -
PGI: glucose-6-phosphate isomerase | D-Glucose 6-phosphate <=> D-Fructose 6-phosphate | cytosol | 5.3.1.9 | PGI1 [YBR196C] | -
PFK: phosphofructokinase | ATP + D-Fructose 6-phosphate => ADP + D-Fructose 1,6-bisphosphate + H+ | cytosol | 2.7.1.11 | PFK2 [YMR205C] and PFK1 [YGR240C] | -
HEX4: hexokinase (D-mannose:ATP) | ATP + D-Mannose => ADP + H+ + D-Mannose 6-phosphate | cytosol | 2.7.1.7 | (HXK1 [YFR053C]) or (HXK2 [YGL253W]) | -
HEX7: hexokinase (D-fructose:ATP) | ATP + D-Fructose => ADP + D-Fructose 6-phosphate + H+ | cytosol | 2.7.1.1 | (HXK2 [YGL253W]) or (HXK1 [YFR053C]) | -
PDHcm: pyruvate dehydrogenase (dihydrolipoamide dehydrogenase) | Dihydrolipoamide + Nicotinamide adenine dinucleotide => H+ + Lipoamide + Nicotinamide adenine dinucleotide - reduced | mitochondria | 1.8.1.4 | (KGD1 [YIL125W]) and (LPD1 [YFL018C]) and (KGD2 [YDR148C]) | -
PDHm: pyruvate dehydrogenase | Coenzyme A + Nicotinamide adenine dinucleotide + Pyruvate => Acetyl-CoA + CO2 + Nicotinamide adenine dinucleotide - reduced | mitochondria | 1.2.4.1 | (LAT1 [YNL071W]) and (LPD1 [YFL018C]) and (PDB1 [YBR221C] and PDA1 [YER178W]) | -
PFK_2: Phosphofructokinase | ATP + D-Tagatose 6-phosphate => ADP + H+ + D-Tagatose 1,6-biphosphate | cytosol | 2.7.1.11 | PFK2 [YMR205C] and PFK1 [YGR240C] | -
PFK_3: phosphofructokinase (s7p) | ATP + Sedoheptulose 7-phosphate => ADP + H+ + Sedoheptulose 1,7-bisphosphate | cytosol | 2.7.1.11 | PFK2 [YMR205C] and PFK1 [YGR240C] | -
PGM: phosphoglycerate mutase | D-Glycerate 2-phosphate <=> 3-Phospho-D-glycerate | cytosol | 5.4.2.1 | (GPM1 [YKL152C]) or (GPM3 [YOL056W]) or (GPM2 [YDL021W]) | -

Genes: GPM1, ERR1, ERR2, ENO2, ENO1, ERR3, FBA1, PGI1, TDH1, TDH3, TDH2, GLK1, HXK1, HXK2, KGD1, LPD1, KGD2, LAT1, PDB1, PDA1, PFK2, PFK1, PGK1, GPM3, GPM2, CDC19, PYK2, TPI1